One subsystem of EMBL GEMs Clostridium clariflavum DSM 19732, a genome-scale metabolic model of Clostridium clariflavum DSM 19732: 11 reactions and 1 gene.
The model file names no subsystems; reactions are grouped by the subsystem or pathway that their identifiers have in BiGG, VMH, KEGG or MetaCyc, so a group may be only a fragment of its pathway.

reaction | equation | compartment | EC | gene rule | PMID
3-methylbutanoic acid transport via diffusion (extracellular to periplasm) | 3-Methylbutanoic acid [extracellular space] <=> 3-Methylbutanoic acid [periplasm] | several | - | WP_014253457.1 | -
Arsenate transporter (extracellular to periplasm) | Arsenate [extracellular space] <=> Arsenate [periplasm] | several | - | WP_014253457.1 | -
Butanol transport via diffusion (extracellular to periplasm) | Butanol [extracellular space] <=> Butanol [periplasm] | several | - | WP_014253457.1 | -
Cromate transport via diffusion (extracellular to periplasm) | Chromate [extracellular space] <=> Chromate [periplasm] | several | - | WP_014253457.1 | -
Guanine transport via diffusion (extracellular to periplasm) | Guanine [extracellular space] <=> Guanine [periplasm] | several | - | WP_014253457.1 | -
4-hydroxyphenylacetate transport via diffusion (extracellular to periplasm) | 4-Hydroxyphenylacetate [extracellular space] <=> 4-Hydroxyphenylacetate [periplasm] | several | - | - | -
L-cysteate transport via ABC system  (extracellular to periplasm) | L-Cysteate [extracellular space] <=> L-Cysteate [periplasm] | several | - | WP_014253457.1 | -
Nitrogen exchange, diffusion (extra-organism to periplasm) | Nitrogen [extracellular space] <=> Nitrogen [periplasm] | several | - | WP_014253457.1 | -
Oxalate:Formate antiporter (extracellular to periplasm) | Oxalate [extracellular space] <=> Oxalate [periplasm] | several | - | WP_014253457.1 | -
Protoheme transport irreversible out via diffusion (periplasm to extracellular) | Protoheme [periplasm] => Protoheme [extracellular space] | several | - | - | -
Toluene  outer membrane porin transport | Toluene [extracellular space] <=> Toluene [periplasm] | several | - | WP_014253457.1 | -

Subsystem: Transport, Outer Membrane